Purine and Pyrimidine Biosynthesis in an organism or community that the file does not name
Subsystem of SRR9205836.asm1 (Gibbons-Lab/2021_microbiome_course_data), a genome-scale metabolic model of an organism or community that the file does not name. It holds 28 reactions and 32 genes.
The model file names no subsystems; reactions are grouped by the subsystem or pathway that their identifiers have in BiGG, VMH, KEGG or MetaCyc, so a group may be only a fragment of its pathway.

1. Adenylosuccinate synthase (ADSS), EC 6.3.4.4
   L-Aspartate + GTP + IMP => N6-(1,2-Dicarboxyethyl)-AMP + GDP + 2 H+ + Phosphate  (cytosol)
   Genes: k141_43_71
   Rhea 15753, 15754; KEGG R01135; MetaNetX MNXR95495

2. Adenylsuccinate lyase (ADSL1r), EC 4.3.2.2
   N6-(1,2-Dicarboxyethyl)-AMP <=> AMP + Fumarate  (cytosol)
   Genes: k141_48_109
   Rhea 16853, 16854; KEGG R01083; MetaNetX MNXR95493

3. Adenylosuccinate lyase (ADSL2r), EC 4.3.2.2
   (S)-2-[5-Amino-1-(5-phospho-D-ribosyl)imidazole-4-carboxamido]succinate <=> 5-Amino-1-(5-Phospho-D-ribosyl)imidazole-4-carboxamide + Fumarate  (cytosol)
   Genes: k141_48_109
   Rhea 23920, 23921; KEGG R04559; MetaNetX MNXR108966

4. Phosphoribosylaminoimidazolecarboxamide formyltransferase (AICART), EC 2.1.2.3
   10-Formyltetrahydrofolate + 5-Amino-1-(5-Phospho-D-ribosyl)imidazole-4-carboxamide <=> 5-Formamido-1-(5-phospho-D-ribosyl)imidazole-4-carboxamide + 5,6,7,8-Tetrahydrofolate  (cytosol)
   Genes: k141_37_32 or k141_8_63
   Rhea 22192, 22193; KEGG R04560; MetaNetX MNXR95639

5. IMP cyclohydrolase (IMPC), EC 2.1.2.3, 3.5.4.10
   H2O + IMP <=> 5-Formamido-1-(5-phospho-D-ribosyl)imidazole-4-carboxamide  (cytosol)
   Genes: k141_37_32 or k141_8_63
   Rhea 18445, 18446; KEGG R01127; MetaNetX MNXR100783

6. Phosphoribosylglycinamide formyltransferase (GARFT), EC 2.1.2.2
   10-Formyltetrahydrofolate + N1-(5-Phospho-D-ribosyl)glycinamide <=> N2-Formyl-N1-(5-phospho-D-ribosyl)glycinamide + H+ + 5,6,7,8-Tetrahydrofolate  (cytosol)
   Genes: k141_10_25 or k141_41_467 or k141_44_57
   Rhea 15053, 15054; KEGG R04325; MetaNetX MNXR99623

7. Phosphoribosylformylglycinamidine synthase (PRFGS), EC 6.3.5.3
   ATP + N2-Formyl-N1-(5-phospho-D-ribosyl)glycinamide + L-Glutamine + H2O => ADP + 2-(Formamido)-N1-(5-phospho-D-ribosyl)acetamidine + L-Glutamate + 2 H+ + Phosphate  (cytosol)
   Genes: k141_18_392
   Rhea 17129, 17130; MetaNetX MNXR138721

8. Phosphoribosylaminoimidazole synthase (PRAIS), EC 6.3.3.1
   ATP + 2-(Formamido)-N1-(5-phospho-D-ribosyl)acetamidine => ADP + 5-amino-1-(5-phospho-D-ribosyl)imidazole + H+ + Phosphate  (cytosol)
   Genes: k141_10_25
   Rhea 23032, 23033; MetaNetX MNXR138720

9. Phosphoribosylaminoimidazole carboxylase (AIRC2), EC 6.3.4.18
   5-amino-1-(5-phospho-D-ribosyl)imidazole + ATP + Bicarbonate => 5-phosphoribosyl-5-carboxyaminoimidazole + ADP + H+ + Phosphate  (cytosol)
   Genes: k141_33_30 or k141_41_467
   Rhea 19317, 19318; MetaNetX MNXR95644

10. Phosphoribosylaminoimidazole carboxylase (mutase rxn) (AIRC3), EC 5.4.99.18
   5-amino-1-(5-phospho-D-ribosyl)imidazole-4-carboxylate <=> 5-phosphoribosyl-5-carboxyaminoimidazole  (cytosol)
   Genes: k141_33_30
   Rhea 13193, 13194; KEGG R07405; MetaNetX MNXR95645

11. Fumarate dependent DHORD (DHORDfum), EC 1.3.98.1
   (S)-Dihydroorotate + Fumarate => Orotate + Succinate  (cytosol)
   Genes: k141_18_71 or k141_41_458 or k141_41_710
   Rhea 30059, 30060; KEGG R01867; MetaNetX MNXR97425

12. Orotate phosphoribosyltransferase (ORPT), EC 2.4.2.10
   Orotidine 5'-phosphate + Diphosphate <=> Orotate + 5-Phospho-alpha-D-ribose 1-diphosphate  (cytosol)
   Genes: k141_44_321
   Rhea 10380, 10381; KEGG R01870; MetaNetX MNXR102231

13. Glutamine phosphoribosyldiphosphate amidotransferase (GLUPRT), EC 2.4.2.14
   L-Glutamine + H2O + 5-Phospho-alpha-D-ribose 1-diphosphate => L-Glutamate + Diphosphate + 5-Phospho-beta-D-ribosylamine  (cytosol)
   Genes: k141_8_95 or k141_9_153
   Rhea 14905, 14906; KEGG R01072; MetaNetX MNXR100287

14. Phosphoribosylglycinamide synthase (PRAGSr), EC 6.3.4.13
   ATP + Glycine + 5-Phospho-beta-D-ribosylamine <=> ADP + N1-(5-Phospho-D-ribosyl)glycinamide + H+ + Phosphate  (cytosol)
   Genes: k141_10_25
   KEGG R04144; MetaNetX MNXR103139

15. GAR transformylase-T (GART), EC 2.1.2.-
   ATP + Formate + N1-(5-Phospho-D-ribosyl)glycinamide => ADP + N2-Formyl-N1-(5-phospho-D-ribosyl)glycinamide + H+ + Phosphate  (cytosol)
   Genes: k141_41_467 or k141_44_57
   Rhea 24829, 24830; KEGG R06974; MetaNetX MNXR100042

16. Aspartate carbamoyltransferase (ASPCT), EC 2.1.3.2
   L-Aspartate + Carbamoyl phosphate => N-Carbamoyl-L-aspartate + H+ + Phosphate  (cytosol)
   Genes: k141_41_504 or k141_8_97 or (k141_18_204 and k141_41_504) or (k141_41_503 and k141_41_504)
   Rhea 20013, 20014; KEGG R01397; MetaNetX MNXR96080

17. Dihydroorotase (DHORTS), EC 3.5.2.3
   (S)-Dihydroorotate + H2O <=> N-Carbamoyl-L-aspartate + H+  (cytosol)
   Genes: k141_18_1 or k141_18_204 or k141_8_97
   Rhea 24296, 24297; KEGG R01993; MetaNetX MNXR97428

18. CTP synthase (glutamine) (CTPS2), EC 6.3.4.2
   ATP + L-Glutamine + H2O + UTP => ADP + CTP + L-Glutamate + 2 H+ + Phosphate  (cytosol)
   Genes: k141_8_131
   Rhea 26426, 26427; KEGG R00573; MetaNetX MNXR96945

19. Dihydoorotic acid dehydrogenase (quinone8) (DHORD2)
   (S)-Dihydroorotate + Ubiquinone-8 => Orotate + Ubiquinol-8  (cytosol)
   Genes: k141_41_458 or k141_41_709 or (k141_41_709 and k141_41_710)
   Rhea 28687, 28688; MetaNetX MNXR97418

20. Dihydroorotic acid (menaquinone-8) (DHORD5)
   (S)-Dihydroorotate + Menaquinone 8 => Menaquinol 8 + Orotate  (cytosol)
   Genes: k141_41_458 or (k141_41_709 and k141_41_710)
   Rhea 29199, 29200; MetaNetX MNXR97421

21. Dihydoorotic acid dehydrogenase  irreversible (DHORDi), EC 1.3.99.11
   (S)-Dihydroorotate + O2 => Hydrogen peroxide + Orotate  (cytosol)
   Genes: k141_41_710 or (k141_41_709 and k141_41_710)
   Rhea 15441, 15442; MetaNetX MNXR97426

22. IMP dehydrogenase (IMPD), EC 1.1.1.205
   H2O + IMP + NAD+ => H+ + NADH + Xanthosine 5'-phosphate  (cytosol)
   Genes: k141_48_57 or k141_60_93
   Rhea 11708, 11709; KEGG R01130; MetaNetX MNXR100830

23. GMP synthase (GMPS), EC 6.3.5.2
   ATP + Ammonium + Xanthosine 5'-phosphate => AMP + GMP + 2 H+ + Diphosphate  (cytosol)
   Genes: k141_18_133 or k141_53_135
   Rhea 18301, 18302; KEGG R01230; MetaNetX MNXR100383

24. Guanylate kinase  GMPdATP (GK2), EC 2.7.4.8
   DATP + GMP <=> DADP + GDP  (cytosol)
   Genes: k141_60_243
   MetaNetX MNXR100145

25. GMP synthase (GMPS2), EC 6.3.5.2
   ATP + L-Glutamine + H2O + Xanthosine 5'-phosphate => AMP + L-Glutamate + GMP + 2 H+ + Diphosphate  (cytosol)
   Genes: k141_18_133 or k141_53_135
   Rhea 11680, 11681; KEGG R01231; MetaNetX MNXR100384

26. Orotidine-5'-phosphate decarboxylase (OMPDC), EC 4.1.1.23
   H+ + Orotidine 5'-phosphate => CO2 + UMP  (cytosol)
   Genes: k141_44_677
   Rhea 11596, 11597; KEGG R00965; MetaNetX MNXR102190

27. Phosphoribosylaminoimidazolesuccinocarboxamide synthase (PRASCSi), EC 6.3.2.6
   5-amino-1-(5-phospho-D-ribosyl)imidazole-4-carboxylate + L-Aspartate + ATP => (S)-2-[5-Amino-1-(5-phospho-D-ribosyl)imidazole-4-carboxamido]succinate + ADP + H+ + Phosphate  (cytosol)
   Genes: k141_44_685
   Rhea 22628, 22629; KEGG R04591; MetaNetX MNXR108987

28. YUMP synthetase (YUMPS)
   Alpha-D-Ribose 5-phosphate + Uracil <=> H2O + Pseudouridine 5 phosphate  (cytosol)
   Genes: k141_24_23 or (k141_44_301 and k141_48_110)
   MetaNetX MNXR103310